De Novo Triacylglycerol Biosynthesis TG(10:0/i-20:0/17:0) (SMP0032299, PW033198)

Organism: Homo sapiens
Category: Metabolic

Description
A triglyceride (TG, triacylglycerol, TAG, or triacylglyceride) is an ester derived from glycerol and three fatty acids. Triglycerides are the main constituents of body fat in humans and other animals, as well as vegetable fat. They are also present in the blood to enable the bidirectional transference of adipose fat and blood glucose from the liver, and are a major component of human skin oils. (Wikipedia) De novo biosynthesis of triglycerides is also known as the phosphatidic acid pathway, and it is mainly associated with the liver and adipose tissue. All membrane-localized enzymes are coloured dark green in the image. First, dihydroxyacetone phosphate (or glycerone phosphate) from glycolysis is used by the cytosolic enzyme glycerol-3-phosphate dehydrogenase [NAD(+)] to synthesize sn-glycerol 3-phosphate. Second, the mitochondrial outer membrane enzyme glycerol-3-phosphate acyltransferase esterifies an acyl-group to the sn-1 position of sn-glycerol 3-phosphate to form 1-acyl-sn-glycerol 3-phosphate (lysophosphatidic acid or LPA). The next three steps are localized to the endoplasmic reticulum membrane. The enzyme 1-acyl-sn-glycerol-3-phosphate acyltransferase converts LPA into phosphatidic acid (1,2-diacyl-sn-glycerol 3-phosphate) by esterifying an acyl-group to the sn-2 position of the glycerol backbone. Next, magnesium-dependent phosphatidate phosphatase catalyzes the conversion of phosphatidic acid into diacylglycerol. Last, the enzyme diacylglycerol O-acyltransferase synthesizes triacylglycerol from diacylglycerol and a fatty acyl-CoA.

Proteins
Glycerol-3-phosphate acyltransferase 1, mitochondrial (GPAM, Q9HCL2); Glycerol-3-phosphate dehydrogenase [NAD(+)], cytoplasmic (GPD1, P21695); 1-acyl-sn-glycerol-3-phosphate acyltransferase alpha (AGPAT1, Q99943); Diacylglycerol O-acyltransferase 1 (DGAT1, O75907); Phosphatidate phosphatase LPIN1 (LPIN1, Q14693)

Metabolites
Coenzyme A; DG(10:0/i-20:0/0:0); Decanoyl-CoA; Dihydroxyacetone phosphate; Glycerol 3-phosphate; Heptadecanoyl-CoA; Hydrogen Ion; Isoeicosanoyl-CoA; LPA(10:0/0:0); NAD; NADH; PA(10:0/i-20:0); Phosphate; TG(10:0/i-20:0/17:0); Water

Reactions
1. NADH + Dihydroxyacetone phosphate + Hydrogen Ion => NAD + Glycerol 3-phosphate; catalysed by Glycerol-3-phosphate dehydrogenase [NAD(+)], cytoplasmic (GPD1)
2. Decanoyl-CoA + Glycerol 3-phosphate => Coenzyme A + LPA(10:0/0:0); catalysed by Glycerol-3-phosphate acyltransferase 1, mitochondrial (GPAM)
3. LPA(10:0/0:0) + Isoeicosanoyl-CoA => Coenzyme A + PA(10:0/i-20:0); catalysed by 1-acyl-sn-glycerol-3-phosphate acyltransferase alpha (AGPAT1)
4. PA(10:0/i-20:0) + Water => Phosphate + DG(10:0/i-20:0/0:0); catalysed by Phosphatidate phosphatase LPIN1 (LPIN1)
5. Heptadecanoyl-CoA + DG(10:0/i-20:0/0:0) => Coenzyme A + TG(10:0/i-20:0/17:0); catalysed by Diacylglycerol O-acyltransferase 1 (DGAT1)

Linked pathways
Glycolysis via Dihydroxyacetone phosphate

References
PMID 18238778, PMID 21873652, PMID 16214399, PMID 8944226, PMID 24549054, PMID 7772607, PMID 14702039, PMID 17974005